manoli_sucrose (SBGlab/PROMICON), a genome-scale metabolic model of Pseudomonas putida KT2440: subsystems with one or two reactions
The model file names no subsystems; reactions are grouped by the subsystem or pathway that their identifiers have in BiGG, VMH, KEGG or MetaCyc, so a group may be only a fragment of its pathway.

1. 3 oxoadipyl CoA thiolase, EC 2.3.1.16, 2.3.1.174
   Coenzyme_A + 3 Oxoadipyl CoA → Succinyl_CoA + Acetyl_CoA  (cytosol)
   Genes: PP_3280 or PP_1377
Subsystem: Benzoate degradation

1. 4 hydroxy benzyl alcohol dehydrogenase
   NAD+ + 4 Hydroxy benzyl alcohol ⇌ H + Nicotinamide adenine dinucleotide reduced + 4_Hydroxybenzaldehyde  (cytosol)
Subsystem: Cofactor and Prosthetic Group Biosynthesis, Thiamine Metabolism

1. acetyl CoA synthase propionate, EC 6.2.1.17
   ATP + Coenzyme_A + Propionate n C30 → AMP + Diphosphate + Propanoyl_CoA  (cytosol)
   Genes: PP_2351
2. S Methylmalonate semialdehydeNAD oxidoreductase CoA propanoylating, EC 1.2.1.27
   S Methylmalonate semialdehyde + Coenzyme_A + NAD+ → CO2 + Nicotinamide adenine dinucleotide reduced + Propanoyl_CoA  (cytosol)
   Genes: PP_4667
Subsystem: Propanoate metabolism

1. adenosylhomocysteinase
   H2O + S Adenosyl L homocysteine ⇌ Adenosine + L_Homocysteine  (cytosol)
   Genes: PP_4976
Subsystem: Methionine and cysteine metabolism

1. aldehyde dehydrogenase formaldehyde NAD, EC 1.2.1.46
   H2O + NAD+ + Formaldehyde → 2 H + Nicotinamide adenine dinucleotide reduced + Formate  (cytosol)
   Genes: PP_0328 or PP_3970
Subsystem: Redox Metabolism

1. amidase, EC 3.5.1.4
   H2O + acetamide → Ammonium + Acetate  (cytosol)
   Genes: PP_3846
2. choline dehydrogenase, EC 1.1.1, 1.1.1.1
   NAD+ + Choline → H + Nicotinamide adenine dinucleotide reduced + Betaine_aldehyde  (cytosol)
   Genes: PP_5064
Subsystem: Other Amino Acid Metabolism

1. Nalpha beta alanyl L histidine hydrolase IR
   H2O + L_Carnosine → L_Histidine + beta_Alanine  (cytosol)
   Genes: PP_3844 or PP_0203
2. B alanine pyruvate aminotransferase, EC 2.6.1.18
   Pyruvate + beta_Alanine ⇌ L_Alanine + Malonate_semialdehyde  (cytosol)
   Genes: PP_0596
Subsystem: beta-Alanine metabolism

1. ATP maintenance requirement, EC 3.6.1.15, 3.6.1.3, 3.6.1.5
   ATP + H2O → ADP + H + Phosphate  (cytosol)
2. nucleoside triphosphatase ATP, EC 3.6.1.15, 3.6.1.3, 3.6.1.5
   ATP + H2O → ADP + H + Phosphate  (cytosol)
   Genes: PP_4903
Subsystem: Biomass and maintenance functions

1. biotin acetyl CoA carboxylase ligase, EC 6.2.1.11, 6.3.4.10, 6.3.4.11
   ATP + H + Biotin → Diphosphate + Biotinyl 5 AMP  (cytosol)
   Genes: PP_0437
Subsystem: Biotin metabolism

1. superoxide dismutase, EC 1.15.1.1
   2 H + 2 Superoxide_anion → O2 + Hydrogen_peroxide  (cytosol)
   Genes: PP_0915 or PP_0946
2. catalase, EC 1.11.1.21, 1.11.1.6
   2 Hydrogen_peroxide → 2 H2O + O2  (cytosol)
   Genes: PP_0115 or PP_3668
Subsystem: ROS Detoxification

1. Cyanide sulfurtransferase, EC 2.8.1.1
   Hydrogen_cyanide + Thiosulfate → H + Sulfite + Thiocyanate  (cytosol)
   Genes: PP_0398 or PP_4907 or PP_5118
Subsystem: Sulfite metabolism

1. dCTP deaminase, EC 3.5.4.13
   H2O + H + CTP → Ammonium + UTP  (cytosol)
   Genes: PP_1100
Subsystem: Pyrimidine metabolism

1. dihydropteroate synthase
   4_Aminobenzoate + 2 Amino 4 hydroxy 6 hydroxymethyl 7 8 dihydropteridine → H2O + Dihydropteroate  (cytosol)
   Genes: PP_4717
Subsystem: Folate biosynthesis

1. formaldehyde dismutase
   H2O + 2 Formaldehyde ⇌ H + Formate + Methanol  (cytosol)
   Genes: PP_0328
Subsystem: Formaldehyde Metabolism

1. formate dehydrogenase, EC 1.2.1.2
   NAD+ + Formate → CO2 + Nicotinamide adenine dinucleotide reduced  (cytosol)
   Genes: (PP_2183 and PP_2184 and PP_2185 and PP_2186) or (PP_0489 and PP_0490 and PP_0491 and PP_0492)
Subsystem: Methane metabolism

1. glycogen synthase ADPGlc 4 units
   4 ADPglucose → 4 ADP + 4 H + glycogen 4 units linear glucan  (cytosol)
   Genes: PP_4050
Subsystem: Glycogen and sucrose metabolism

1. D Glyceraldehyde dehydrogenase, EC 1.2.1.3
   H2O + NAD+ + D_Glyceraldehyde ⇌ 2 H + Nicotinamide adenine dinucleotide reduced + R Glycerate  (cytosol)
   Genes: PP_0545 or PP_2694
Subsystem: Glycerolipid metabolism

1. Glycolate oxidase, EC 1.1.3.15
   O2 + Glycolate → Hydrogen_peroxide + Glyoxylate  (cytosol)
   Genes: PP_3745 and PP_3746 and PP_3747
Subsystem: Glyoxylate and dicarboxylate metabolism

1. glycine oxidase
   H2O + O2 + Glycine → Ammonium + Hydrogen_peroxide + Glyoxylate  (cytosol)
   Genes: PP_0612
Subsystem: Thiamine metabolism

1. gnnuc, EC 3.2.2.1, 3.2.2.8
   H2O + Guanosine → D_Ribose + Guanine  (cytosol)
   Genes: PP_2460
Subsystem: Purine metabolism

1. glutathione peridoxase, EC 1.11.1.9
   Hydrogen_peroxide + 2 Reduced_glutathione → 2 H2O + Oxidized_glutathione  (cytosol)
   Genes: PP_1874 or PP_1686 or PP_0777
2. 5 Oxoproline amidohydrolase ATP hydrolysing ir
   ATP + 2 H2O + 5_Oxoproline → ADP + H + Phosphate + L_Glutamate  (cytosol)
   Genes: PP_3515 and PP_3514
Subsystem: Glutathione metabolism

1. hexadecenoyl coa cis trans isomerization
   Hexadecenoyl CoA n C161CoA → trans Hexadec 2 enoyl CoA  (cytosol)
   Genes: PP_2136
Subsystem: Fatty acid oxidation

1. hydroxymethylglutaryl CoA lyase, EC 4.1.3.4
   Hydroxymethylglutaryl_CoA → Acetyl_CoA + Acetoacetate  (cytosol)
   Genes: PP_3540
Subsystem: Terpenoid backbone biosynthesis

1. Heme oxygenase 1, EC 1.14.99.3
   5 H + 3 Nicotinamide adenine dinucleotide phosphate reduced + 3 O2 + Protoheme → 3 H2O + 3 NADP+ + Fe2 + Biliverdin + Carbon_monoxide  (cytosol)
   Genes: PP_1005 or PP_2582
Subsystem: Heme Degradation

1. Valine dehydrogenase, EC 1.4.1.20, 1.4.1.9
   H2O + NAD+ + L_Isoleucine ⇌ H + Ammonium + Nicotinamide adenine dinucleotide reduced + S 3 Methyl 2 oxopentanoate  (cytosol)
   Genes: PP_4617
Subsystem: Amino acids and related molecules

1. 5 Methylcytosine aminohydrolase, EC 3.5.4.1
   H2O + H + 5_Methylcytosine → Ammonium + Thymine  (cytosol)
   Genes: PP_3189
Subsystem: Nucleotide Metabolism

1. methylmalonate semialdehyde dehydrogenase malonic semialdehyde, EC 1.2.1, 1.2.1.18, 1.2.1.27
   Coenzyme_A + NAD+ + Malonate_semialdehyde → CO2 + Nicotinamide adenine dinucleotide reduced + Acetyl_CoA  (cytosol)
   Genes: PP_0597
Subsystem: Inositol Metabolism

1. 3 oxoacid CoA transferase Succinyl CoA acetoacetate, EC 2.8.3.5
   Succinyl_CoA + Acetoacetate → Succinate + Acetoacetyl_CoA  (cytosol)
   Genes: PP_3122 and PP_3123
Subsystem: Central Metabolism

1. precorrin 8X methylmutase, EC 5.4.99.61
   H + Precorrin_8 → Hydrogenobyrinate  (cytosol)
   Genes: PP_4828
2. Precorrin 5 Precorrin 6X, EC 2.1.1.152
   H2O + S Adenosyl L methionine + Precorrin_5 → H + Acetate + S Adenosyl L homocysteine + Precorrin_6A  (cytosol)
   Genes: PP_3763
Subsystem: Cofactor biosynthesis: Vitamin B12

1. pyruvate dehydrogenase lipoamide, EC 1.2.4.1
   H + Pyruvate + Lipoamide → CO2 + S_Acetyldihydrolipoamide  (cytosol)
   Genes: PP_0339
2. pyruvate dehydrogenase dihydrolipoamide reversible, EC 2.3.1.12, 2.3.1.168
   Coenzyme_A + S_Acetyldihydrolipoamide ⇌ Acetyl_CoA + Dihydrolipoamide  (cytosol)
   Genes: PP_0338
Subsystem: Gluconeogenesis

1. L Phenylalanine tetrahydrobiopterinoxygen oxidoreductase Tetrahydromonapterin
   O2 + L_Phenylalanine + Tetrahydromonapterin → H2O + L_Tyrosine + Dihydromonapterin  (cytosol)
   Genes: PP_4490 and PP_4491
Subsystem: Aromatic Compounds Degradation, Homogentisate pathway

1. polyphosphate kinase
   ATP + Diphosphate ⇌ ADP + Inorganic_triphosphate  (cytosol)
   Genes: PP_5217
2. polyphosphate kinase
   ATP + Phosphate ⇌ ADP + Diphosphate  (cytosol)
   Genes: PP_5217
Subsystem: Respiration

1. polyphosphate utilization GDP dependent
   47 GDP + Polyphosphate 50 → 47 GTP + Inorganic_triphosphate  (cytosol)
   Genes: PP_5217
2. polyphosphate kinase PolyP synthesis
   47 ATP + Inorganic_triphosphate ⇌ 47 ADP + Polyphosphate 50  (cytosol)
   Genes: PP_5217
Subsystem: Inorganic polyphosphates metabolism

1. phosphoribosylglycinamide synthetase
   ATP + Glycine + 5 Phospho beta D ribosylamine → ADP + H + Phosphate + N1 5 Phospho D ribosyl glycinamide  (cytosol)
   Genes: PP_4823
Subsystem: Purine synthesis

1. sulfate adenylyltransferase, EC 2.7.7.4
   ATP + H + Sulfate → Diphosphate + Adenosine 5 phosphosulfate  (cytosol)
   Genes: PP_1303 and PP_1304
Subsystem: Nucleotides

1. hydrogen peroxide reductase thioredoxin, EC 1.11.1.15, 1.11.1.16
   Hydrogen_peroxide + Reduced_thioredoxin → 2 H2O + Oxidized_thioredoxin  (cytosol)
   Genes: (PP_1235 and PP_5215) or (PP_1235 and PP_0510) or (PP_1235 and PP_5069)
Subsystem: Cofactor and Prosthetic Group Metabolism

1. urease, EC 3.5.1.5
   H2O + 2 H + Urea → 2 Ammonium + CO2  (cytosol)
   Genes: PP_2843 and PP_2844 and PP_2845 and PP_2842 and PP_2846 and PP_2848 and PP_2849 and PP_2847
Subsystem: UREA CYCLE